Polyprenyl Metabolism in Bifidobacterium pseudolongum PV8 2
Subsystem of EMBL GEMs Bifidobacterium pseudolongum PV8 2, a genome-scale metabolic model of Bifidobacterium pseudolongum PV8 2. It holds 5 reactions and 2 genes.
The model file names no subsystems; reactions are grouped by the subsystem or pathway that their identifiers have in BiGG, VMH, KEGG or MetaCyc, so a group may be only a fragment of its pathway.

- Farnesyl diphosphate + 7 Isopentenyl diphosphate => 7 Diphosphate + (E,E,E,E,E,E,E,Z,Z) Decaprenyl diphosphate in the cytosol. DCPDPS, no gene assigned.
- Isopentenyl diphosphate + (E,E,E,E,E,E,E,Z,Z) Decaprenyl diphosphate => Diphosphate + Undecaprenyl diphosphate in the cytosol. UDPDPS2, encoded by WP_022858059.1.
- Farnesyl diphosphate + 7 Isopentenyl diphosphate => 7 Diphosphate + All trans Decaprenyl diphosphate in the cytosol. Decaprenyl synthase (EC 2.5.1.91), no gene assigned.
- Isopentenyl diphosphate + All trans Decaprenyl diphosphate => Diphosphate + Undecaprenyl diphosphate in the cytosol. Undecaprenyl-diphosphate synthase, encoded by WP_022858059.1.
- 2-C-methyl-D-erythritol 2,4-cyclodiphosphate + H+ => 1-hydroxy-2-methyl-2-(E)-butenyl 4-diphosphate + H2O in the cytosol. 2C-methyl-D-erythritol 2,4 cyclodiphosphate dehydratase, encoded by WP_039172192.1.

Genes: WP_039172192.1, WP_022858059.1